Transport in an organism or community that the file does not name
Subsystem of S_salivarius (behzadk/ParaGEM), a genome-scale metabolic model of an organism or community that the file does not name. It holds 70 reactions and 73 genes.
The model file names no subsystems; reactions are grouped by the subsystem or pathway that their identifiers have in BiGG, VMH, KEGG or MetaCyc, so a group may be only a fragment of its pathway.

1. 3  AMP transport inout via proton symport (3AMPt6)
   3'-AMP [extracellular space] + H+ [extracellular space] ⇌ H+ [cytosol] + 3'-AMP [cytosol]

2. 3  CMP transport in via proton symport (3CMPt6)
   3'-cmp [extracellular space] + H+ [extracellular space] ⇌ H+ [cytosol] + 3'-cmp [cytosol]

3. Guanosine 3  phsophate transport inout via proton symport (3GMPt6)
   3'-GMP [extracellular space] + H+ [extracellular space] ⇌ H+ [cytosol] + 3'-GMP [cytosol]

4. 3  UMP transport in via proton symport (3UMPt6)
   3'-UMP [extracellular space] + H+ [extracellular space] ⇌ H+ [cytosol] + 3'-UMP [cytosol]

5. L arabinitol transport via passive diffusion (ABTt_1)
   L Arabinitol [extracellular space] ⇌ L Arabinitol [cytosol]

6. L-alanine transport via ABC system (ALAabc)
   ATP [cytosol] + H2O [cytosol] + L-Alanine [extracellular space] → ADP [cytosol] + L-Alanine [cytosol] + H+ [cytosol] + Phosphate [cytosol]
   Genes: DSM20560_01764 and DSM20560_01765 and DSM20560_01766 and DSM20560_01767 and DSM20560_01768

7. Calcium efflux  via ABC system (CA2abc1), EC 3.6.3, 3.6.3.8
   ATP [cytosol] + Calcium [cytosol] + H2O [cytosol] → ADP [cytosol] + H+ [cytosol] + Phosphate [cytosol] + Calcium [extracellular space]
   Genes: DSM20560_01535

8. Cadminum transport out via antiport (CD2t4)
   Cadmium [cytosol] + H+ [extracellular space] + Potassium [extracellular space] → H+ [cytosol] + Potassium [cytosol] + Cadmium [extracellular space]
   Genes: DSM20560_01397

9. Choline transport via ABC system (CHLabc)
   ATP [cytosol] + H2O [cytosol] + Choline [extracellular space] → ADP [cytosol] + Choline [cytosol] + H+ [cytosol] + Phosphate [cytosol]
   Genes: DSM20560_01385 and DSM20560_01386

10. Cobalt transport via ABC system (COabc)
   ATP [cytosol] + H2O [cytosol] + Co2+ [extracellular space] → ADP [cytosol] + Co2+ [cytosol] + H+ [cytosol] + Phosphate [cytosol]
   Genes: (DSM20560_01717 and DSM20560_01718) or (DSM20560_01040 and DSM20560_01041 and DSM20560_01042)

11. L-carnitine transport via ABC system (CRNabc)
   ATP [cytosol] + H2O [cytosol] + L-Carnitine [extracellular space] → ADP [cytosol] + L-Carnitine [cytosol] + H+ [cytosol] + Phosphate [cytosol]
   Genes: DSM20560_01385 and DSM20560_01386

12. Copper export via ATPase (Cut1), EC 3.6.3.4
   ATP [cytosol] + Cu2+ [cytosol] + H2O [cytosol] → ADP [cytosol] + H+ [cytosol] + Phosphate [cytosol] + Cu2+ [extracellular space]
   Genes: DSM20560_00604 or DSM20560_02071

13. Diacetyl transport out via proton antiport (DACTt3)
   H+ [extracellular space] + Diacetyl [cytosol] → H+ [cytosol] + Diacetyl [extracellular space]

14. D-alanine transport via proton symport (DALAt2r)
   D-Alanine [extracellular space] + H+ [extracellular space] ⇌ D-Alanine [cytosol] + H+ [cytosol]
   Genes: DSM20560_00311

15. Dodecanoate transport via proton symport (DDCAt2pp)
   Dodecanoate (n-C12:0) [periplasm] + H+ [periplasm] → Dodecanoate (n-C12:0) [cytosol] + H+ [cytosol]

16. Dextrin transport in via proton symport (DEXTRINt2)
   H+ [extracellular space] + Dextrin [extracellular space] → H+ [cytosol] + Dextrin [cytosol]

17. Dipeptide transport via ABC system  cgly (DIPEPabc15)
   ATP [cytosol] + H2O [cytosol] + Cys-Gly [extracellular space] → ADP [cytosol] + Cys-Gly [cytosol] + H+ [cytosol] + Phosphate [cytosol]
   Genes: DSM20560_00726 and DSM20560_00728 and DSM20560_00729 and DSM20560_00730

18. D-serine transport via proton symport (DSERt2)
   H+ [extracellular space] + D-Serine [extracellular space] ⇌ H+ [cytosol] + D-Serine [cytosol]
   Genes: DSM20560_00311

19. Ethanesulfonate transport via ABC system (ETHSabc)
   ATP [cytosol] + H2O [cytosol] + Ethanesulfonate [extracellular space] → ADP [cytosol] + H+ [cytosol] + Phosphate [cytosol] + Ethanesulfonate [cytosol]

20. Iron (II) transport via ABC system (FE2abc)
   ATP [cytosol] + H2O [cytosol] + Fe2+ [extracellular space] → ADP [cytosol] + Fe2+ [cytosol] + H+ [cytosol] + Phosphate [cytosol]
   Genes: DSM20560_00214 or DSM20560_00685 or DSM20560_01950 or (DSM20560_00204 and DSM20560_00215) or (DSM20560_00214 and DSM20560_00215)

21. Ferric iron uptake, plasma membrane (FE3t)
   Fe3+ [extracellular space] → Fe3+ [cytosol]
   Genes: DSM20560_01455 and DSM20560_01456 and DSM20560_01457

22. Formate transport in via proton symport (FORt2)
   Formate [extracellular space] + H+ [extracellular space] → Formate [cytosol] + H+ [cytosol]
   Genes: DSM20560_01201

23. D-fructose transport via PEP:Pyr PTS (FRUpts)
   Phosphoenolpyruvate [cytosol] + D-Fructose [extracellular space] → D-Fructose 1-phosphate [cytosol] + Pyruvate [cytosol]
   Genes: DSM20560_01287 or (DSM20560_01287 and DSM20560_02004 and DSM20560_02005)

24. Fumarate reversible transport via symport (FUMt2r)
   Fumarate [extracellular space] + H+ [extracellular space] ⇌ Fumarate [cytosol] + H+ [cytosol]

25. D-glucose transport via PEP:Pyr PTS (GLCpts)
   Phosphoenolpyruvate [cytosol] + D-Glucose [extracellular space] → D-Glucose 6-phosphate [cytosol] + Pyruvate [cytosol]
   Genes: DSM20560_01627 and DSM20560_02004 and DSM20560_02005

26. L-glutamine transport via ABC system (GLNabc), EC 3.6.3.21
   ATP [cytosol] + H2O [cytosol] + L-Glutamine [extracellular space] → ADP [cytosol] + L-Glutamine [cytosol] + H+ [cytosol] + Phosphate [cytosol]
   Genes: DSM20560_00607 and DSM20560_00608 and DSM20560_00609 and DSM20560_00610

27. L-glutamate transport via ABC system (GLUabc), EC 3.6.3.21
   ATP [cytosol] + H2O [cytosol] + L-Glutamate [extracellular space] → ADP [cytosol] + L-Glutamate [cytosol] + H+ [cytosol] + Phosphate [cytosol]
   Genes: DSM20560_00216 and DSM20560_01610

28. Glycine betaine transport via ABC system (GLYBabc)
   ATP [cytosol] + H2O [cytosol] + Glycine betaine [extracellular space] → ADP [cytosol] + Glycine betaine [cytosol] + H+ [cytosol] + Phosphate [cytosol]
   Genes: DSM20560_01385 and DSM20560_01386

29. Glycine betaine transport via proton symport, reversible (GLYBt2r)
   Glycine betaine [extracellular space] + H+ [extracellular space] ⇌ Glycine betaine [cytosol] + H+ [cytosol]
   Genes: DSM20560_00910

30. Hexadecanoate transport via proton symport (HDCAt2pp)
   H+ [periplasm] + Hexadecanoate (n-C16:0) [periplasm] → H+ [cytosol] + Hexadecanoate (n-C16:0) [cytosol]
   Genes: DSM20560_01106

31. L histidine reversible transport via proton symport (HISt2r)
   H+ [extracellular space] + L-Histidine [extracellular space] ⇌ H+ [cytosol] + L-Histidine [cytosol]
   Genes: DSM20560_00241

32. Ydroxyphenylacetate transport in via proton symporter (HPACt2r)
   H+ [extracellular space] + 4-Hydroxyphenylacetate [extracellular space] ⇌ H+ [cytosol] + 4-Hydroxyphenylacetate [cytosol]

33. Indoleacetaldehyde transport  extracellular (ID3ACALDt)
   Indole 3 acetaldehyde [cytosol] ⇌ Indole 3 acetaldehyde [extracellular space]

34. L-isoleucine transport via ABC system (ILEabc)
   ATP [cytosol] + H2O [cytosol] + L-Isoleucine [extracellular space] → ADP [cytosol] + H+ [cytosol] + L-Isoleucine [cytosol] + Phosphate [cytosol]
   Genes: DSM20560_01764 and DSM20560_01765 and DSM20560_01766 and DSM20560_01767 and DSM20560_01768

35. L isoleucine reversible transport via proton symport (ILEt2r)
   H+ [extracellular space] + L-Isoleucine [extracellular space] ⇌ H+ [cytosol] + L-Isoleucine [cytosol]
   Genes: DSM20560_00855

36. Inositol transport in via proton symport (INSTt2)
   H+ [extracellular space] + Myo-Inositol [extracellular space] ⇌ H+ [cytosol] + Myo-Inositol [cytosol]

37. Potassium transport via uniport (facilitated diffusion) (Kt1)
   Potassium [extracellular space] → Potassium [cytosol]
   Genes: DSM20560_00745

38. Lactose transport via PEP:Pyr PTS (LACpts)
   Phosphoenolpyruvate [cytosol] + Lactose [extracellular space] → Pyruvate [cytosol] + Lactose-6-phosphate [cytosol]
   Genes: DSM20560_00550 and DSM20560_00552

39. L-leucine transport via ABC system (LEUabc)
   ATP [cytosol] + H2O [cytosol] + L-Leucine [extracellular space] → ADP [cytosol] + H+ [cytosol] + L-Leucine [cytosol] + Phosphate [cytosol]
   Genes: DSM20560_01764 and DSM20560_01765 and DSM20560_01766 and DSM20560_01767 and DSM20560_01768

40. L leucine reversible transport via proton symport (LEUt2r)
   H+ [extracellular space] + L-Leucine [extracellular space] ⇌ H+ [cytosol] + L-Leucine [cytosol]
   Genes: DSM20560_00855

41. L-methionine transport via ABC system (METabc)
   ATP [cytosol] + H2O [cytosol] + L-Methionine [extracellular space] → ADP [cytosol] + H+ [cytosol] + L-Methionine [cytosol] + Phosphate [cytosol]
   Genes: (DSM20560_00513 and DSM20560_00832 and DSM20560_00835) or (DSM20560_01710 and DSM20560_01712 and DSM20560_01713)

42. L methionine R oxide transport via ABC system (METSRabc)
   ATP [cytosol] + H2O [cytosol] + L methionine R oxide [extracellular space] → ADP [cytosol] + H+ [cytosol] + Phosphate [cytosol] + L methionine R oxide [cytosol]
   Genes: DSM20560_00513 and DSM20560_00832 and DSM20560_00835

43. Magnesium transport via ABC system (MG2abc), EC 3.6.3.2
   ATP [cytosol] + H2O [cytosol] + Magnesium [extracellular space] → ADP [cytosol] + H+ [cytosol] + Magnesium [cytosol] + Phosphate [cytosol]
   Genes: DSM20560_00415

44. Manganese transport via ABC system (MNabc), EC 3.6.3.35
   ATP [cytosol] + H2O [cytosol] + Mn2+ [extracellular space] → ADP [cytosol] + H+ [cytosol] + Mn2+ [cytosol] + Phosphate [cytosol]
   Genes: DSM20560_01334 or (DSM20560_02037 and DSM20560_02038 and DSM20560_02039)

45. Manganese transport in via proton symport (MNt2)
   H+ [extracellular space] + Mn2+ [extracellular space] → H+ [cytosol] + Mn2+ [cytosol]
   Genes: DSM20560_00059

46. Sodium proton antiporter (H:NA is 2) (NAt3_2)
   Sodium [cytosol] + 2 H+ [extracellular space] → 2 H+ [cytosol] + Sodium [extracellular space]
   Genes: DSM20560_00523

47. Nitrate transport in via nitrite antiport (NO3t7)
   Nitrite [cytosol] + Nitrate [extracellular space] → Nitrate [cytosol] + Nitrite [extracellular space]

48. O-antigen unit (O5) translocase (OAO5t3pp)
   H+ [periplasm] + Undecaprenyl diphosphate galactose-rhamnose-mannose-abequose-acetyl [cytosol] → H+ [cytosol] + Undecaprenyl diphosphate galactose-rhamnose-mannose-abequose-acetyl [periplasm]

49. O-antigen unit (O5) translocase (OAO5t3ex)
   Undecaprenyl diphosphate galactose-rhamnose-mannose-abequose-acetyl [periplasm] → Undecaprenyl diphosphate galactose-rhamnose-mannose-abequose-acetyl [extracellular space]

50. Octadecanoate transport via proton symport (OCDCAt2pp)
   H+ [periplasm] + Octadecanoate (n-C18:0) [periplasm] → H+ [cytosol] + Octadecanoate (n-C18:0) [cytosol]

51. Octadecenoate transport via proton symport (OCDCEAt2pp)
   H+ [periplasm] + Octadecenoate (n-C18:1) [periplasm] → H+ [cytosol] + Octadecenoate (n-C18:1) [cytosol]

52. Phosphate transport via ABC system (PIabc), EC 3.6.3.27
   ATP [cytosol] + H2O [cytosol] + Phosphate [extracellular space] → ADP [cytosol] + H+ [cytosol] + 2 Phosphate [cytosol]
   Genes: DSM20560_01440 or (DSM20560_01436 and DSM20560_01437 and DSM20560_01438 and DSM20560_01439 and DSM20560_01440)

53. Phosphate transport in/out via three Na+ symporter (PIt7)
   3 Sodium [extracellular space] + Phosphate [extracellular space] → 3 Sodium [cytosol] + Phosphate [cytosol]
   Genes: DSM20560_00318

54. L-proline transport via ABC system (PROabc)
   ATP [cytosol] + H2O [cytosol] + L-Proline [extracellular space] → ADP [cytosol] + H+ [cytosol] + Phosphate [cytosol] + L-Proline [cytosol]
   Genes: DSM20560_01385 and DSM20560_01386

55. Raffinose transport in via proton symport (RAFFINt2)
   H+ [extracellular space] + Raffinose [extracellular space] → H+ [cytosol] + Raffinose [cytosol]

56. D ribose transport out via ABC system (RIBabc1)
   ATP [cytosol] + H2O [cytosol] + D-Ribose [cytosol] → ADP [cytosol] + H+ [cytosol] + Phosphate [cytosol] + D-Ribose [extracellular space]

57. Riboflavin transport in via proton symport (RIBFLVt2)
   H+ [extracellular space] + Riboflavin [extracellular space] → H+ [cytosol] + Riboflavin [cytosol]

58. L serine reversible transport via proton symport (SERt2r)
   H+ [extracellular space] + L-Serine [extracellular space] ⇌ H+ [cytosol] + L-Serine [cytosol]
   Genes: DSM20560_00311

59. Sulfate transport in via proton symport (SO4t2)
   H+ [extracellular space] + Sulfate [extracellular space] → H+ [cytosol] + Sulfate [cytosol]
   Genes: DSM20560_00075

60. Spermidine transport via ABC system (SPMDabc), EC 3.6.3.31
   ATP [cytosol] + H2O [cytosol] + Spermidine [extracellular space] → ADP [cytosol] + H+ [cytosol] + Phosphate [cytosol] + Spermidine [cytosol]
   Genes: DSM20560_00659 and DSM20560_00660 and DSM20560_00661 and DSM20560_00662

61. Sulfur diffusion (St)
   Sulfur [extracellular space] ⇌ Sulfur [cytosol]
   Genes: none (spontaneous)

62. Tartrate/succinate antiporter (TARTRt7)
   Succinate [cytosol] + L-tartrate [extracellular space] ⇌ L-tartrate [cytosol] + Succinate [extracellular space]

63. Trehalose transport via PEP:Pyr PTS (TREpts), EC 2.7.1.69
   Phosphoenolpyruvate [cytosol] + Trehalose [extracellular space] → Pyruvate [cytosol] + Alpha,alpha'-Trehalose 6-phosphate [cytosol]

64. Uracil transport in via proton symport (URAt2)
   H+ [extracellular space] + Uracil [extracellular space] → H+ [cytosol] + Uracil [cytosol]
   Genes: DSM20560_00295

65. Urate permease (URATEt_1)
   H+ [extracellular space] + Urate [extracellular space] ⇌ H+ [cytosol] + Urate [cytosol]
   Genes: DSM20560_00865

66. L-valine transport via ABC system (VALabc)
   ATP [cytosol] + H2O [cytosol] + L-Valine [extracellular space] → ADP [cytosol] + H+ [cytosol] + Phosphate [cytosol] + L-Valine [cytosol]
   Genes: DSM20560_01764 and DSM20560_01765 and DSM20560_01766 and DSM20560_01767 and DSM20560_01768

67. L valine reversible transport via proton symport (VALt2r)
   H+ [extracellular space] + L-Valine [extracellular space] ⇌ H+ [cytosol] + L-Valine [cytosol]
   Genes: DSM20560_00855

68. Xanthine transport in via proton symport (XANt2)
   H+ [extracellular space] + Xanthine [extracellular space] → H+ [cytosol] + Xanthine [cytosol]
   Genes: DSM20560_00865

69. Zinc transport out via antiport (ZN2t4)
   Zinc [cytosol] + H+ [extracellular space] + Potassium [extracellular space] → H+ [cytosol] + Potassium [cytosol] + Zinc [extracellular space]
   Genes: DSM20560_01397

70. Zinc transport via ABC system (ZNabc), EC 3.6.3.5
   ATP [cytosol] + H2O [cytosol] + Zinc [extracellular space] → ADP [cytosol] + H+ [cytosol] + Phosphate [cytosol] + Zinc [cytosol]
   Genes: DSM20560_01334 or (DSM20560_02037 and DSM20560_02038 and DSM20560_02039)